One subsystem of KBase model GCF_000284295.1, a genome-scale metabolic model of Actinoplanes missouriensis 431: 11 reactions and 11 genes.
The model file names no subsystems; reactions are grouped by the subsystem or pathway that their identifiers have in BiGG, VMH, KEGG or MetaCyc, so a group may be only a fragment of its pathway.

1. CoA:apo-[acyl-carrier-protein] pantetheinephosphotransferase, EC 2.7.8.-, 2.7.8.7
   CoA + apo-ACP <=> Adenosine 3-5-bisphosphate + ACP  (cytosol)
   Genes: AMIS_RS03375

2. ATP:pantothenate 4'-phosphotransferase, EC 2.7.1.33
   ATP + PAN <=> ADP + H+ + 4-phosphopantothenate  (cytosol)
   Genes: AMIS_RS38360 or AMIS_RS23805

3. (R)-4'-Phosphopantothenate:L-cysteine ligase, EC 6.3.2.5
   CTP + L-Cysteine + 4-phosphopantothenate => PPi + CMP + 2 H+ + (R)-4'-Phosphopantothenoyl-L-cysteine  (cytosol)
   Genes: AMIS_RS30565

4. N-[(R)-4'-Phosphopantothenoyl]-L-cysteine carboxy-lyase, EC 4.1.1.36
   H+ + (R)-4'-Phosphopantothenoyl-L-cysteine => CO2 + Phosphopantetheine  (cytosol)
   Genes: AMIS_RS30565

5. ATP:pantetheine-4'-phosphate adenylyltransferase, EC 2.7.7.3
   ATP + Phosphopantetheine <=> PPi + Dephospho-CoA  (cytosol)
   Genes: AMIS_RS34870 and AMIS_RS15220

6. ATP:dephospho-CoA 3'-phosphotransferase, EC 2.7.1.24
   ATP + Dephospho-CoA => ADP + CoA + H+  (cytosol)
   Genes: AMIS_RS07995

7. (R)-4'-Phosphopantothenate:L-cysteine ligase, EC 6.3.2.5, 6.3.2.51
   ATP + L-Cysteine + 4-phosphopantothenate => PPi + AMP + 2 H+ + (R)-4'-Phosphopantothenoyl-L-cysteine  (cytosol)
   Genes: AMIS_RS30565

8. (R)-Pantoate:NADP+ 2-oxidoreductase, EC 1.1.1.169
   NADP + Pantoate <=> NADPH + H+ + 2-Dehydropantoate  (cytosol)
   Genes: AMIS_RS35125 or AMIS_RS31485

9. 5,10-Methylenetetrahydrofolate:3-methyl-2-oxobutanoate hydroxymethyltransferase, EC 2.1.2.11
   H2O + 3-Methyl-2-oxobutanoate + 5-10-Methylenetetrahydrofolate <=> Tetrahydrofolate + 2-Dehydropantoate  (cytosol)
   Genes: AMIS_RS06800

10. 2,3-Dihydroxy-3-methylbutanoate:NADP+ oxidoreductase (isomerizing), EC 1.1.1.86
   NADPH + H+ + ALCTT <=> NADP + 2,3-Dihydroxy-isovalerate  (cytosol)
   Genes: AMIS_RS35125

11. 2,3-Dihydroxy-3-methylbutanoate hydro-lyase, EC 4.2.1.9
   2,3-Dihydroxy-isovalerate => H2O + 3-Methyl-2-oxobutanoate  (cytosol)
   Genes: AMIS_RS35145

Subsystem: Pantothenate and CoA biosynthesis